One subsystem of Generated by homology with MetaCyc database (JunGeng/Microbiota-D3), a genome-scale metabolic model of Bifidobacterium pseudocatenulatum DSM 20438 = JCM 1200 = LMG 10505: 4 reactions and 4 genes.

1. phosphoribosylaminemdashglycine ligase;phosphoribosylglycinamidine synthetase;phosphoribosylglycinamide ligase, EC 6.3.4.13
   5-phospho-beta-D-ribosylamine + ATP + glycine -> N1-(5-phospho-beta-D-ribosyl)glycinamide + ADP + H+ + phosphate  (system)
   Genes: purD

2. phosphoribosylglycinamide formyltransferase
   N1-(5-phospho-beta-D-ribosyl)glycinamide + ATP + formate -> N2-formyl-N1-(5-phospho-beta-D-ribosyl)glycinamide + ADP + H+ + phosphate  (system)
   Genes: purT

3. phosphoribosylformylglycinamidine cyclo-ligase;phosphoribosylformylglycinamide cyclo-ligase;phosphoribosylaminoimidazole synthetase, EC 6.3.3.1
   2-(formamido)-N1-(5-phospho-beta-D-ribosyl)acetamidine + ATP -> 5-amino-1-(5-phospho-beta-D-ribosyl)imidazole + ADP + H+ + phosphate  (system)
   Genes: purM

4. amidophosphoribosyltransferase;phosphoribosylpyrophosphate amidotransferase, EC 2.4.2.14
   5-phospho-beta-D-ribosylamine + L-glutamate + diphosphate <-> L-glutamine + 5-phospho-alpha-D-ribose 1-diphosphate + H2O  (system)
   Genes: purF

Genes: purD, purT, purM, purF

Subsystem: superpathway of 5-aminoimidazole ribonucleotide biosynthesis